. (ModelSEED/MicrobiomeNotebooks): Pantothenate and CoA biosynthesis
Organism: Blautia obeum ATCC 29174
12 reactions and 8 genes.
The model file names no subsystems; reactions are grouped by the subsystem or pathway that their identifiers have in BiGG, VMH, KEGG or MetaCyc, so a group may be only a fragment of its pathway.

1. ATP:pantothenate 4'-phosphotransferase, EC 2.7.1.33
   ATP + PAN -> ADP + H+ + 4-phosphopantothenate  (cytosol)
   Genes: ADFNDI_06995

2. (R)-4'-Phosphopantothenate:L-cysteine ligase, EC 6.3.2.5
   CTP + L-Cysteine + 4-phosphopantothenate -> PPi + CMP + 2 H+ + (R)-4'-Phosphopantothenoyl-L-cysteine  (cytosol)
   Genes: ADFNDI_06985

3. N-[(R)-4'-Phosphopantothenoyl]-L-cysteine carboxy-lyase, EC 4.1.1.36
   H+ + (R)-4'-Phosphopantothenoyl-L-cysteine -> CO2 + Phosphopantetheine  (cytosol)
   Genes: ADFNDI_06985

4. ATP:pantetheine-4'-phosphate adenylyltransferase, EC 2.7.7.3
   ATP + Phosphopantetheine -> PPi + Dephospho-CoA  (cytosol)
   Genes: ADFNDI_09175

5. ATP:dephospho-CoA 3'-phosphotransferase, EC 2.7.1.24
   ATP + Dephospho-CoA -> ADP + CoA + H+  (cytosol)
   Genes: ADFNDI_10285

6. (R)-4'-Phosphopantothenate:L-cysteine ligase, EC 6.3.2.5, 6.3.2.51
   ATP + L-Cysteine + 4-phosphopantothenate -> PPi + AMP + 2 H+ + (R)-4'-Phosphopantothenoyl-L-cysteine  (cytosol)
   Genes: ADFNDI_06985

7. ATP:pantothenate 4'-phosphotransferase, EC 2.7.1.33
   ATP + N-Pantothenoylcysteine -> ADP + H+ + (R)-4'-Phosphopantothenoyl-L-cysteine  (cytosol)
   Genes: ADFNDI_06995

8. (R)-Pantoate:NADP+ 2-oxidoreductase, EC 1.1.1.169
   NADP + Pantoate <-> NADPH + H+ + 2-Dehydropantoate  (cytosol)
   Genes: ADFNDI_06615 or ADFNDI_02000 or ADFNDI_16995

9. ATP:pantothenate 4'-phosphotransferase, EC 2.7.1.33, 2.7.1.34
   ATP + Pantetheine -> ADP + H+ + Phosphopantetheine  (cytosol)
   Genes: ADFNDI_06995

10. 2,3-Dihydroxy-3-methylbutanoate:NADP+ oxidoreductase (isomerizing), EC 1.1.1.86
   NADPH + H+ + ALCTT <-> NADP + 2,3-Dihydroxy-isovalerate  (cytosol)
   Genes: ADFNDI_06615 or ADFNDI_06615

11. 2,3-Dihydroxy-3-methylbutanoate hydro-lyase, EC 4.2.1.9
   2,3-Dihydroxy-isovalerate -> H2O + 3-Methyl-2-oxobutanoate  (cytosol)
   Genes: ADFNDI_10840

12. CoA:apo-[acyl-carrier-protein] pantetheinephosphotransferase, EC 2.7.8.-, 2.7.8.7
   CoA + apo-ACP -> Adenosine 3-5-bisphosphate + ACP  (cytosol)